KBase model GCF_000953695.1: Thiamine metabolism
Organism: Aliivibrio wodanis
6 reactions and 5 genes.
The model file names no subsystems; reactions are grouped by the subsystem or pathway that their identifiers have in BiGG, VMH, KEGG or MetaCyc, so a group may be only a fragment of its pathway.

reaction | equation | compartment | EC | gene rule | PMID
rxn02484_c0: ATP:4-amino-5-hydroxymethyl-2-methylpyrimidine 5-phosphotransferase | ATP + Toxopyrimidine <=> ADP + H+ + 4-Amino-5-phosphomethyl-2-methylpyrimidine | cytosol | 2.7.1.49 | thiD [AWOD_RS15370] | -
rxn03108_c0: ATP:4-amino-2-methyl-5-phosphomethylpyrimidine phosphotransferase | ATP + H+ + 4-Amino-5-phosphomethyl-2-methylpyrimidine <=> ADP + 4-Amino-2-methyl-5-diphosphomethylpyrimidine | cytosol | 2.7.4.7 | thiD [AWOD_RS15370] | -
rxn02305_c0: 2-methyl-4-amino-5-hydroxymethylpyrimidine-diphosphate:4-methyl-5-(2-phosphoethyl)-thiazole 2-methyl-4-aminopyridine-5-methenyltransferase | 4-Methyl-5--2-phosphoethyl-thiazole + 4-Amino-2-methyl-5-diphosphomethylpyrimidine <=> PPi + Thiamine phosphate | cytosol | 2.5.1.3 | AWOD_RS00170 | -
rxn00438_c0: ATP:thiamin-phosphate phosphotransferase | ATP + H+ + Thiamine phosphate <=> ADP + TPP | cytosol | 2.7.4.16 | thiL [AWOD_RS03530] | -
rxn01538_c0: ATP:thiamine phosphotransferase | ATP + Thiamin <=> ADP + H+ + Thiamine phosphate | cytosol | 2.7.1.89 | AWOD_RS05860 | -
rxn03909_c0: 1-Deoxy-D-xylulose-5-phosphate pyruvate-lyase (carboxylating) | Pyruvate + H+ + Glyceraldehyde3-phosphate => CO2 + 1-deoxy-D-xylulose5-phosphate | cytosol | 2.2.1.7 | AWOD_RS03560 | -

Genes: AWOD_RS00170, thiD, AWOD_RS03560, thiL, AWOD_RS05860